Serotonin and melatonin biosynthesis in Homo sapiens
Subsystem of blankName (saracardoso/Metabolic_Models), a genome-scale metabolic model of Homo sapiens. It holds 13 reactions and 29 genes.

1. MAR04537, EC 1.14.16.4
   O2 + tetrahydrobiopterin + tryptophan → 4alpha-hydroxytetrahydrobiopterin + 5-hydroxy-L-tryptophan  (cytosol)
   Genes: TPH1 or TPH2
   KEGG R07213; MetaNetX MNXR107187

2. MAR04545, EC 4.1.1.28
   5-hydroxy-L-tryptophan + H+ → CO2 + serotonin  (cytosol)
   Genes: DDC
   Evidence: PMID 11513473
   Rhea 18534, 18533; KEGG R02701; MetaNetX MNXR107676, MNXR95078

3. MAR04546, EC 2.3.1.87
   acetyl-CoA + serotonin → CoA + H+ + N-acetyl-serotonin  (cytosol)
   Genes: AANAT
   KEGG R02911

4. MAR04547, EC 2.1.1.4
   N-acetyl-serotonin + SAM → H+ + melatonin + SAH  (cytosol)
   Genes: ASMT
   KEGG R03130

5. MAR04548, EC 1.14.14.1
   6-hydroxymelatonin + H+ ⇌ hydroxide + melatonin  (cytosol)
   Genes: CYP1B1 or CYP1A1 or CYP1A2
   Evidence: PMID 12044950
   KEGG R03629; MetaNetX MNXR103669, MNXR108309

6. MAR04552
   hydroxide + melatonin → melatonin radical  (cytosol)
   Evidence: PMID 12044950 Closed in the default model.

7. MAR04550, EC 1.13.11.52
   melatonin + O2 → formyl-N-acetyl-5-methoxykynurenamine  (cytosol)
   Genes: IDO1 or IDO2
   Evidence: PMID 12044950, 12044950
   KEGG R03628; MetaNetX MNXR101457, MNXR108308 Closed in the default model.

8. MAR04558, EC 1.4.3.4
   H2O + O2 + serotonin → 5-hydroxyindoleacetaldehyde + H+ + H2O2 + NH3  (cytosol)
   Genes: MAOB or MAOA
   KEGG R02908; MetaNetX MNXR95082 Closed in the default model.

9. MAR04559, EC 1.2.1.3
   5-hydroxyindoleacetaldehyde + H2O + NAD+ → 5-hydroxyindoleacetate + 2 H+ + NADH  (cytosol)
   Genes: ALDH3A2 or ALDH2 or ALDH1B1 or ALDH9A1 or ALDH7A1
   Evidence: PMID 8155713, 8605195
   KEGG R04903; MetaNetX MNXR109205, MNXR95081

10. MAR04560, EC 1.2.3.1
   5-hydroxyindoleacetaldehyde + H2O + O2 → 5-hydroxyindoleacetate + H+ + H2O2  (cytosol)
   Genes: AOX1
   Evidence: PMID 11569919, 16143537
   KEGG R04904; MetaNetX MNXR109206, MNXR95080 Closed in the default model.

11. MAR04561, EC 1.1.1.1
   5-hydroxyindoleacetaldehyde + H+ + NADPH ⇌ 5-hydroxytryptophol + NADP+  (cytosol)
   Genes: ADHFE1 or ADH6 or ADH1A or ADH7 or ADH1B or ADH5 or ADH4 or ADH1C
   Evidence: PMID 10336614, 10336614, 10336614
   MetaNetX MNXR103537

12. MAR04563, EC 2.1.1.6
   5-hydroxytryptophol + SAM → 5-methoxytryptophol + H+ + SAH  (cytosol)
   Genes: COMT or LRRC51 or TOMT
   Evidence: PMID 7743212, 11821057
   MetaNetX MNXR103698

13. MAR04553
   cyclic-3-hydroxymelatonin + H2O → hydroxide + melatonin radical  (cytosol)
   Evidence: PMID 12044950 Closed in the default model.